Pathway: Fatty acid metabolism - Pasteurella dagmatis
KEGG pathway pdag01212
Organism: Pasteurella dagmatis (Prokaryotes > Bacteria > other Gammaproteobacteria > Pasteurella)
The steps and any description are KEGG's general ones. This genome's genes are matched to them by orthology.
Class: Pathway map

Fatty acid biosynthesis, elongation (module M00083, complete in this genome)
(1) Acetyl-[acyl-carrier protein] + Malonyl-[acyl-carrier protein] => Acetoacetyl-[acp]. Acetyl-[acyl-carrier protein] + Malonyl-[acyl-carrier protein] <=> Acetoacetyl-[acp] + CO2 + Acyl-carrier protein (R04355, EC 2.3.1.179, 2.3.1.41). Catalysed by 3-oxoacyl-[acyl-carrier-protein] synthase I: fabB_1 (4362423_00207), fabB_2 (4362423_01539); 3-oxoacyl-[acyl-carrier-protein] synthase II: fabB_3 (4362423_01542).
(2) Acetoacetyl-[acp] => (3R)-3-Hydroxybutanoyl-[acyl-carrier protein]. (3R)-3-Hydroxybutanoyl-[acyl-carrier protein] + NADP+ <=> Acetoacetyl-[acp] + NADPH + H+ (R04533, EC 1.1.1.100). Catalysed by 3-oxoacyl-[acyl-carrier protein] reductase: fabG_1 (4362423_00074), fabG_2 (4362423_01541).
(3) (3R)-3-Hydroxybutanoyl-[acyl-carrier protein] => But-2-enoyl-[acyl-carrier protein]. (3R)-3-Hydroxybutanoyl-[acyl-carrier protein] <=> But-2-enoyl-[acyl-carrier protein] + H2O (R04428, EC 4.2.1.59). Catalysed by 3-hydroxyacyl-[acyl-carrier protein] dehydratase / trans-2-decenoyl-[acyl-carrier protein] isomerase: fabA (4362423_00869); 3-hydroxyacyl-[acyl-carrier-protein] dehydratase: fabZ (4362423_01393).
(4) But-2-enoyl-[acyl-carrier protein] => Butyryl-[acp]. Butyryl-[acp] + NAD+ <=> But-2-enoyl-[acyl-carrier protein] + NADH + H+ (R04429, EC 1.3.1.9). Catalysed by enoyl-[acyl-carrier protein] reductase I: fabI (4362423_01168). Alternatively: Butyryl-[acp] + NADP+ <=> But-2-enoyl-[acyl-carrier protein] + NADPH + H+ (R04430, EC 1.3.1.10). Catalysed by enoyl-[acyl-carrier protein] reductase I: fabI.
(5) Butyryl-[acp] + Malonyl-[acyl-carrier protein] => 3-Oxohexanoyl-[acp]. Butyryl-[acp] + Malonyl-[acyl-carrier protein] <=> 3-Oxohexanoyl-[acp] + CO2 + Acyl-carrier protein (R04952, EC 2.3.1.179, 2.3.1.41). Catalysed by 3-oxoacyl-[acyl-carrier-protein] synthase I: fabB_1, fabB_2; 3-oxoacyl-[acyl-carrier-protein] synthase II: fabB_3.
(6) 3-Oxohexanoyl-[acp] => (3R)-3-Hydroxyhexanoyl-[acyl-carrier protein]. (3R)-3-Hydroxyhexanoyl-[acyl-carrier protein] + NADP+ <=> 3-Oxohexanoyl-[acp] + NADPH + H+ (R04953, EC 1.1.1.100). Catalysed by 3-oxoacyl-[acyl-carrier protein] reductase: fabG_1, fabG_2.
(7) (3R)-3-Hydroxyhexanoyl-[acyl-carrier protein] => trans-Hex-2-enoyl-[acp]. (3R)-3-Hydroxyhexanoyl-[acyl-carrier protein] <=> trans-Hex-2-enoyl-[acp] + H2O (R04954, EC 4.2.1.59). Catalysed by 3-hydroxyacyl-[acyl-carrier protein] dehydratase / trans-2-decenoyl-[acyl-carrier protein] isomerase: fabA; 3-hydroxyacyl-[acyl-carrier-protein] dehydratase: fabZ.
(8) trans-Hex-2-enoyl-[acp] => Hexanoyl-[acp]. Hexanoyl-[acp] + NAD+ <=> trans-Hex-2-enoyl-[acp] + NADH + H+ (R04955, EC 1.3.1.9). Catalysed by enoyl-[acyl-carrier protein] reductase I: fabI. Alternatively: Hexanoyl-[acp] + NADP+ <=> trans-Hex-2-enoyl-[acp] + NADPH + H+ (R04956, EC 1.3.1.10). Catalysed by enoyl-[acyl-carrier protein] reductase I: fabI.
(9) Hexanoyl-[acp] + Malonyl-[acyl-carrier protein] => 3-Oxooctanoyl-[acp]. Hexanoyl-[acp] + Malonyl-[acyl-carrier protein] <=> 3-Oxooctanoyl-[acp] + CO2 + Acyl-carrier protein (R04957, EC 2.3.1.179, 2.3.1.41). Catalysed by 3-oxoacyl-[acyl-carrier-protein] synthase I: fabB_1, fabB_2; 3-oxoacyl-[acyl-carrier-protein] synthase II: fabB_3.
(10) 3-Oxooctanoyl-[acp] => (3R)-3-Hydroxyoctanoyl-[acyl-carrier protein]. (3R)-3-Hydroxyoctanoyl-[acyl-carrier protein] + NADP+ <=> 3-Oxooctanoyl-[acp] + NADPH + H+ (R04536, EC 1.1.1.100). Catalysed by 3-oxoacyl-[acyl-carrier protein] reductase: fabG_1, fabG_2.
(11) (3R)-3-Hydroxyoctanoyl-[acyl-carrier protein] => trans-Oct-2-enoyl-[acp]. (3R)-3-Hydroxyoctanoyl-[acyl-carrier protein] <=> trans-Oct-2-enoyl-[acp] + H2O (R04537, EC 4.2.1.59). Catalysed by 3-hydroxyacyl-[acyl-carrier protein] dehydratase / trans-2-decenoyl-[acyl-carrier protein] isomerase: fabA; 3-hydroxyacyl-[acyl-carrier-protein] dehydratase: fabZ.
(12) trans-Oct-2-enoyl-[acp] => Octanoyl-[acp]. Octanoyl-[acp] + NAD+ <=> trans-Oct-2-enoyl-[acp] + NADH + H+ (R04958, EC 1.3.1.9). Catalysed by enoyl-[acyl-carrier protein] reductase I: fabI. Alternatively: Octanoyl-[acp] + NADP+ <=> trans-Oct-2-enoyl-[acp] + NADPH + H+ (R04959, EC 1.3.1.10). Catalysed by enoyl-[acyl-carrier protein] reductase I: fabI.
(13) Octanoyl-[acp] + Malonyl-[acyl-carrier protein] => 3-Oxodecanoyl-[acp]. Octanoyl-[acp] + Malonyl-[acyl-carrier protein] <=> 3-Oxodecanoyl-[acp] + CO2 + Acyl-carrier protein (R04960, EC 2.3.1.179, 2.3.1.41). Catalysed by 3-oxoacyl-[acyl-carrier-protein] synthase I: fabB_1, fabB_2; 3-oxoacyl-[acyl-carrier-protein] synthase II: fabB_3.
(14) 3-Oxodecanoyl-[acp] => (3R)-3-Hydroxydecanoyl-[acyl-carrier protein]. (3R)-3-Hydroxydecanoyl-[acyl-carrier protein] + NADP+ <=> 3-Oxodecanoyl-[acp] + NADPH (R04534, EC 1.1.1.100). Catalysed by 3-oxoacyl-[acyl-carrier protein] reductase: fabG_1, fabG_2.
(15) (3R)-3-Hydroxydecanoyl-[acyl-carrier protein] => trans-Dec-2-enoyl-[acp]. (3R)-3-Hydroxydecanoyl-[acyl-carrier protein] <=> trans-Dec-2-enoyl-[acp] + H2O (R04535, EC 4.2.1.59). Catalysed by 3-hydroxyacyl-[acyl-carrier protein] dehydratase / trans-2-decenoyl-[acyl-carrier protein] isomerase: fabA; 3-hydroxyacyl-[acyl-carrier-protein] dehydratase: fabZ.
(16) trans-Dec-2-enoyl-[acp] => Decanoyl-[acp]. Decanoyl-[acp] + NAD+ <=> trans-Dec-2-enoyl-[acp] + NADH + H+ (R04961, EC 1.3.1.9). Catalysed by enoyl-[acyl-carrier protein] reductase I: fabI. Alternatively: Decanoyl-[acp] + NADP+ <=> trans-Dec-2-enoyl-[acp] + NADPH + H+ (R04962, EC 1.3.1.10). Catalysed by enoyl-[acyl-carrier protein] reductase I: fabI.
(17) Decanoyl-[acp] + Malonyl-[acyl-carrier protein] => 3-Oxododecanoyl-[acp]. Decanoyl-[acp] + Malonyl-[acyl-carrier protein] <=> 3-Oxododecanoyl-[acp] + CO2 + Acyl-carrier protein (R04963, EC 2.3.1.179, 2.3.1.41). Catalysed by 3-oxoacyl-[acyl-carrier-protein] synthase I: fabB_1, fabB_2; 3-oxoacyl-[acyl-carrier-protein] synthase II: fabB_3.
(18) 3-Oxododecanoyl-[acp] => (3R)-3-Hydroxydodecanoyl-[acyl-carrier protein]. (3R)-3-Hydroxydodecanoyl-[acyl-carrier protein] + NADP+ <=> 3-Oxododecanoyl-[acp] + NADPH + H+ (R04964, EC 1.1.1.100). Catalysed by 3-oxoacyl-[acyl-carrier protein] reductase: fabG_1, fabG_2.
(19) (3R)-3-Hydroxydodecanoyl-[acyl-carrier protein] => trans-Dodec-2-enoyl-[acp]. (3R)-3-Hydroxydodecanoyl-[acyl-carrier protein] <=> trans-Dodec-2-enoyl-[acp] + H2O (R04965, EC 4.2.1.59). Catalysed by 3-hydroxyacyl-[acyl-carrier protein] dehydratase / trans-2-decenoyl-[acyl-carrier protein] isomerase: fabA; 3-hydroxyacyl-[acyl-carrier-protein] dehydratase: fabZ.
(20) trans-Dodec-2-enoyl-[acp] => Dodecanoyl-[acyl-carrier protein]. Dodecanoyl-[acyl-carrier protein] + NAD+ <=> trans-Dodec-2-enoyl-[acp] + NADH + H+ (R04724, EC 1.3.1.9). Catalysed by enoyl-[acyl-carrier protein] reductase I: fabI. Alternatively: Dodecanoyl-[acyl-carrier protein] + NADP+ <=> trans-Dodec-2-enoyl-[acp] + NADPH + H+ (R04725, EC 1.3.1.10). Catalysed by enoyl-[acyl-carrier protein] reductase I: fabI.
(21) Dodecanoyl-[acyl-carrier protein] + Malonyl-[acyl-carrier protein] => 3-Oxotetradecanoyl-[acp]. Dodecanoyl-[acyl-carrier protein] + Malonyl-[acyl-carrier protein] <=> 3-Oxotetradecanoyl-[acp] + CO2 + Acyl-carrier protein (R04726, EC 2.3.1.179, 2.3.1.41). Catalysed by 3-oxoacyl-[acyl-carrier-protein] synthase I: fabB_1, fabB_2; 3-oxoacyl-[acyl-carrier-protein] synthase II: fabB_3.
(22) 3-Oxotetradecanoyl-[acp] => (3R)-3-Hydroxytetradecanoyl-[acyl-carrier protein]. (3R)-3-Hydroxytetradecanoyl-[acyl-carrier protein] + NADP+ <=> 3-Oxotetradecanoyl-[acp] + NADPH + H+ (R04566, EC 1.1.1.100). Catalysed by 3-oxoacyl-[acyl-carrier protein] reductase: fabG_1, fabG_2.
(23) (3R)-3-Hydroxytetradecanoyl-[acyl-carrier protein] => trans-Tetradec-2-enoyl-[acp]. (3R)-3-Hydroxytetradecanoyl-[acyl-carrier protein] <=> trans-Tetradec-2-enoyl-[acp] + H2O (R04568, EC 4.2.1.59). Catalysed by 3-hydroxyacyl-[acyl-carrier protein] dehydratase / trans-2-decenoyl-[acyl-carrier protein] isomerase: fabA; 3-hydroxyacyl-[acyl-carrier-protein] dehydratase: fabZ.
(24) trans-Tetradec-2-enoyl-[acp] => Tetradecanoyl-[acp]. Tetradecanoyl-[acp] + NAD+ <=> trans-Tetradec-2-enoyl-[acp] + NADH + H+ (R04966, EC 1.3.1.9). Catalysed by enoyl-[acyl-carrier protein] reductase I: fabI. Alternatively: Tetradecanoyl-[acp] + NADP+ <=> trans-Tetradec-2-enoyl-[acp] + NADPH + H+ (R04967, EC 1.3.1.10). Catalysed by enoyl-[acyl-carrier protein] reductase I: fabI.
(25) Tetradecanoyl-[acp] + Malonyl-[acyl-carrier protein] => 3-Oxohexadecanoyl-[acp]. Tetradecanoyl-[acp] + Malonyl-[acyl-carrier protein] <=> 3-Oxohexadecanoyl-[acp] + CO2 + Acyl-carrier protein (R04968, EC 2.3.1.179, 2.3.1.41). Catalysed by 3-oxoacyl-[acyl-carrier-protein] synthase I: fabB_1, fabB_2; 3-oxoacyl-[acyl-carrier-protein] synthase II: fabB_3.
(26) 3-Oxohexadecanoyl-[acp] => (3R)-3-Hydroxypalmitoyl-[acyl-carrier protein]. (3R)-3-Hydroxypalmitoyl-[acyl-carrier protein] + NADP+ <=> 3-Oxohexadecanoyl-[acp] + NADPH + H+ (R04543, EC 1.1.1.100). Catalysed by 3-oxoacyl-[acyl-carrier protein] reductase: fabG_1, fabG_2.
(27) (3R)-3-Hydroxypalmitoyl-[acyl-carrier protein] => trans-Hexadec-2-enoyl-[acp]. (3R)-3-Hydroxypalmitoyl-[acyl-carrier protein] <=> trans-Hexadec-2-enoyl-[acp] + H2O (R04544, EC 4.2.1.59). Catalysed by 3-hydroxyacyl-[acyl-carrier protein] dehydratase / trans-2-decenoyl-[acyl-carrier protein] isomerase: fabA; 3-hydroxyacyl-[acyl-carrier-protein] dehydratase: fabZ.
(28) trans-Hexadec-2-enoyl-[acp] => Hexadecanoyl-[acp]. Hexadecanoyl-[acp] + NAD+ <=> trans-Hexadec-2-enoyl-[acp] + NADH + H+ (R04969, EC 1.3.1.9). Catalysed by enoyl-[acyl-carrier protein] reductase I: fabI. Alternatively: Hexadecanoyl-[acp] + NADP+ <=> trans-Hexadec-2-enoyl-[acp] + NADPH + H+ (R04970, EC 1.3.1.10). Catalysed by enoyl-[acyl-carrier protein] reductase I: fabI.

Fatty acid biosynthesis, initiation (module M00082, complete in this genome)
(1) Acetyl-CoA => Malonyl-CoA. ATP + Acetyl-CoA + HCO3- <=> ADP + Orthophosphate + Malonyl-CoA (R00742, EC 6.4.1.2). Catalysed by acetyl-CoA carboxylase, biotin carboxylase subunit: accC (4362423_01236); acetyl-CoA carboxylase carboxyl transferase subunit alpha: accA (4362423_00889); acetyl-CoA carboxylase carboxyl transferase subunit beta: accD (4362423_00773); acetyl-CoA carboxylase biotin carboxyl carrier protein: accB (4362423_01237).
(2) Malonyl-CoA => Malonyl-[acyl-carrier protein]. Malonyl-CoA + Acyl-carrier protein <=> CoA + Malonyl-[acyl-carrier protein] (R01626, EC 2.3.1.39). Catalysed by [acyl-carrier-protein] S-malonyltransferase: fabD (4362423_00073).
(3) From the substrate of step 1: Acetyl-CoA => Acetyl-[acyl-carrier protein]. Reaction R01624. No gene is listed for this step.
(4) Acetyl-[acyl-carrier protein] + Malonyl-[acyl-carrier protein] => Acetoacetyl-[acp]. Reaction R04355 (fabB_1, fabB_2, fabB_3), as in step 1 of module M00083.
- Alternative to steps 3-4: Acetyl-CoA + Malonyl-[acyl-carrier protein] => Acetoacetyl-[acp]. Acetyl-CoA + Malonyl-[acyl-carrier protein] <=> Acetoacetyl-[acp] + CoA + CO2 (R10707, EC 2.3.1.180). Catalysed by 3-oxoacyl-[acyl-carrier-protein] synthase III: fabH (4362423_00072).

Further reactions
- 3-Oxohexanoyl-CoA <=> Butanoyl-CoA + Acetyl-CoA. Acetyl-CoA + Butanoyl-CoA <=> CoA + 3-Oxohexanoyl-CoA (R01177, EC 2.3.1.9). Catalysed by acetyl-CoA C-acetyltransferase: thlA (4362423_01899).
- Acetoacetyl-CoA <=> Acetyl-CoA. 2 Acetyl-CoA <=> CoA + Acetoacetyl-CoA (R00238, EC 2.3.1.9). Catalysed by acetyl-CoA C-acetyltransferase: thlA.
- Hexadecanoic acid => Palmitoyl-CoA. ATP + Hexadecanoic acid + CoA <=> AMP + Palmitoyl-CoA + Diphosphate (R01280, EC 6.2.1.3). Catalysed by long-chain-fatty-acid---CoA ligase: fadD (4362423_00697), 4362423_01276.
- Hexadecanoyl-[acp] => 3-Oxostearoyl-[acp]. Hexadecanoyl-[acp] + Malonyl-[acyl-carrier protein] <=> 3-Oxostearoyl-[acp] + Acyl-carrier protein + CO2 (R07762, EC 2.3.1.179, 2.3.1.41). Catalysed by 3-oxoacyl-[acyl-carrier-protein] synthase I: fabB_1, fabB_2; 3-oxoacyl-[acyl-carrier-protein] synthase II: fabB_3.
- 3-Oxostearoyl-[acp] => (3R)-3-Hydroxyoctadecanoyl-[acyl-carrier protein]. 3-Oxostearoyl-[acp] + NADPH + H+ <=> (3R)-3-Hydroxyoctadecanoyl-[acyl-carrier protein] + NADP+ (R07763, EC 1.1.1.100). Catalysed by 3-oxoacyl-[acyl-carrier protein] reductase: fabG_1, fabG_2.
- (3R)-3-Hydroxyoctadecanoyl-[acyl-carrier protein] => (2E)-Octadecenoyl-[acp]. (3R)-3-Hydroxyoctadecanoyl-[acyl-carrier protein] <=> (2E)-Octadecenoyl-[acp] + H2O (R07764, EC 2.3.1.-, 4.2.1.-). Catalysed by 3-hydroxyacyl-[acyl-carrier-protein] dehydratase: fabZ.
- (2E)-Octadecenoyl-[acp] => Octadecanoyl-[acyl-carrier protein]. (2E)-Octadecenoyl-[acp] + NADH + H+ <=> Octadecanoyl-[acyl-carrier protein] + NAD+ (R07765, EC 1.3.1.9). Catalysed by enoyl-[acyl-carrier protein] reductase I: fabI.

Modules complete in this genome
- beta-Oxidation, acyl-CoA synthesis (M00086)
- Fatty acid biosynthesis, initiation (M00082)
- Fatty acid biosynthesis, elongation (M00083)

Related pathways
- Citrate cycle (TCA cycle)
